# Metabolic pathways - Mycobacterium intracellulare ATCC 13950 (part 6 of 9)
KEGG pathway mia01100
Organism: Mycobacterium intracellulare ATCC 13950 (Prokaryotes > Bacteria > Actinomycetota > Mycobacterium)
The steps and any description are KEGG's general ones. This genome's genes are matched to them by orthology.

Further reactions:
Cobalt-precorrin 7 <=> Cobalt-precorrin 8. Cobalt-precorrin 7 + S-Adenosyl-L-methionine <=> Cobalt-precorrin 8 + S-Adenosyl-L-homocysteine (R07775, EC 2.1.1.289). Catalysed by precorrin-6B C5,15-methyltransferase / cobalt-precorrin-6B C5,C15-methyltransferase: OCU_24080.
Cobalt-precorrin 8 <=> Cobyrinate (R05814, EC 5.4.99.60). Catalysed by precorrin-8X/cobalt-precorrin-8 methylmutase: OCU_24140.
Cobyrinate <=> Cob(II)yrinate a,c diamide. Cobyrinate + 2 L-Glutamine + 2 ATP + 2 H2O <=> Cob(II)yrinate a,c diamide + 2 L-Glutamate + 2 ADP + 2 Orthophosphate (R05815, EC 6.3.5.11). Catalysed by cobyrinic acid a,c-diamide synthase: OCU_35360.
trans-Anhydromevalonate 5-phosphate <=> Isopentenyl phosphate. trans-Anhydromevalonate 5-phosphate <=> Isopentenyl phosphate + CO2 (R12895, EC 4.1.1.126). Catalysed by flavin prenyltransferase: OCU_39720.
Dolichyl phosphate D-mannose + [Protein]-L-serine <=> (Man)1 (Ser/Thr)1. Dolichyl phosphate D-mannose + [Protein]-L-serine <=> Dolichyl phosphate + G13027 (R07620, EC 2.4.1.109). Catalysed by dolichyl-phosphate-mannose-protein mannosyltransferase: OCU_09990.
5-Aminopentanoate <=> 5-Oxopentanoate. 5-Aminopentanoate + 2-Oxoglutarate <=> 5-Oxopentanoate + L-Glutamate (R02274, EC 2.6.1.48). Catalysed by 4-aminobutyrate aminotransferase / (S)-3-amino-2-methylpropionate transaminase / 5-aminovalerate transaminase: OCU_32960.
5-Oxopentanoate <=> Glutarate. 5-Oxopentanoate + NAD+ + H2O <=> Glutarate + NADH + H+ (R02401, EC 1.2.1.20). Catalysed by succinate-semialdehyde dehydrogenase / glutarate-semialdehyde dehydrogenase: OCU_28870, OCU_48440.
Glutaryl-CoA <=> Crotonoyl-CoA. Glutaryl-CoA + Electron-transferring flavoprotein <=> Crotonoyl-CoA + Reduced electron-transferring flavoprotein + CO2 (R02488, EC 1.3.8.6). Catalysed by glutaryl-CoA dehydrogenase: OCU_46500.
L-2-Aminoadipate 6-semialdehyde <=> L-2-Aminoadipate (R13037). Catalysed by L-aminoadipate-semialdehyde dehydrogenase: OCU_41230.
D-Glycerate <=> 2-Phospho-D-glycerate. D-Glycerate + ATP <=> 2-Phospho-D-glycerate + ADP (R08572, EC 2.7.1.165). Catalysed by glycerate 2-kinase: OCU_22550.
2-Phosphoglycolate <=> Glycolate. 2-Phosphoglycolate + H2O <=> Glycolate + Orthophosphate (R01334, EC 3.1.3.18). Catalysed by phosphoglycolate phosphatase: OCU_22120.
Glycolate + Oxygen <=> Glyoxylate + Hydrogen peroxide (R00475, EC 1.1.3.15). Catalysed by glycolate dehydrogenase FAD-linked subunit: OCU_15530, OCU_21570.
3-Ketoglutaryl-[acp] methyl ester <=> 3-Hydroxyglutaryl-[acp] methyl ester. 3-Ketoglutaryl-[acp] methyl ester + NADPH + H+ <=> 3-Hydroxyglutaryl-[acp] methyl ester + NADP+ (R10116, EC 1.1.1.100). Catalysed by 3-oxoacyl-[acyl-carrier protein] reductase: OCU_05150, OCU_07590, OCU_13220, OCU_13330, OCU_13760, OCU_15360, OCU_16540, OCU_16720, OCU_19000, OCU_19360, OCU_19370, OCU_28500, OCU_40290, OCU_48220, OCU_50740, OCU_50870.
3-Ketopimeloyl-[acp] methyl ester <=> 3-Hydroxypimeloyl-[acp] methyl ester. 3-Ketopimeloyl-[acp] methyl ester + NADPH + H+ <=> 3-Hydroxypimeloyl-[acp] methyl ester + NADP+ (R10120, EC 1.1.1.100). Catalysed by 3-oxoacyl-[acyl-carrier protein] reductase: OCU_05150, OCU_07590, OCU_13220, OCU_13330, OCU_13760, OCU_15360, OCU_16540, OCU_16720, OCU_19000, OCU_19360, OCU_19370, OCU_28500, OCU_40290, OCU_48220, OCU_50740, OCU_50870.
Guanosine <=> alpha-D-Ribose 1-phosphate. Guanosine + Orthophosphate <=> Guanine + alpha-D-Ribose 1-phosphate (R02147, EC 2.4.2.1). Catalysed by purine-nucleoside phosphorylase: OCU_41420; purine-nucleoside/S-methyl-5'-thioadenosine phosphorylase / adenosine deaminase: OCU_23080.
D-Ribulose 1-phosphate <=> Glycerone phosphate. D-Ribulose 1-phosphate <=> Glycerone phosphate + Glycolaldehyde (R12696, EC 4.1.2.17). Catalysed by L-fuculose-phosphate aldolase: OCU_32770, OCU_43060.
4-Hydroxy-3-polyprenylbenzoate <=> 2-Polyprenylphenol. 2-Polyprenylphenol + CO2 <=> 4-Hydroxy-3-polyprenylbenzoate (R04985, EC 4.1.1.98). Catalysed by flavin prenyltransferase: OCU_39720.
2-Methoxy-6-all-trans-polyprenyl-1,4-benzoquinol <=> 5-Methoxy-2-methyl-3-(all-trans-polyprenyl)benzene-1,4-diol. S-Adenosyl-L-methionine + 2-Methoxy-6-all-trans-polyprenyl-1,4-benzoquinol <=> S-Adenosyl-L-homocysteine + 5-Methoxy-2-methyl-3-(all-trans-polyprenyl)benzene-1,4-diol (R09737, EC 2.1.1.201). Catalysed by demethylmenaquinone methyltransferase / 2-methoxy-6-polyprenyl-1,4-benzoquinol methylase: OCU_44420.
Xylitol <=> D-Xylulose. Xylitol + NAD+ <=> D-Xylulose + NADH + H+ (R01896, EC 1.1.1.14). Catalysed by L-iditol 2-dehydrogenase: OCU_49400.
D-Xylulose <=> D-Xylulose 5-phosphate. ATP + D-Xylulose <=> ADP + D-Xylulose 5-phosphate (R01639, EC 2.7.1.17). Catalysed by xylulokinase: OCU_43040.
2-(1,2-Epoxy-1,2-dihydrophenyl)acetyl-CoA <=> 2-Oxepin-2(3H)-ylideneacetyl-CoA (R09837, EC 5.3.3.18). Catalysed by 2-(1,2-epoxy-1,2-dihydrophenyl)acetyl-CoA isomerase: OCU_14680, OCU_16680, OCU_19450, OCU_19470.
3-Oxo-5,6-dehydrosuberyl-CoA <=> 5-Carboxy-2-pentenoyl-CoA. 3-Oxo-5,6-dehydrosuberyl-CoA + CoA <=> 5-Carboxy-2-pentenoyl-CoA + Acetyl-CoA (R09839, EC 2.3.1.223). Catalysed by 2-(1,2-epoxy-1,2-dihydrophenyl)acetyl-CoA isomerase: OCU_14680, OCU_16680, OCU_19450, OCU_19470.
5-Carboxy-2-pentenoyl-CoA <=> (3S)-3-Hydroxyadipyl-CoA. 5-Carboxy-2-pentenoyl-CoA + H2O <=> (3S)-3-Hydroxyadipyl-CoA (R06942, EC 4.2.1.17). Catalysed by enoyl-CoA hydratase: OCU_10980, OCU_17660, OCU_31480, OCU_37380; 3-hydroxyacyl-CoA dehydrogenase / enoyl-CoA hydratase / 3-hydroxybutyryl-CoA epimerase: OCU_08540.
(3S)-3-Hydroxyadipyl-CoA <=> 3-Oxoadipyl-CoA. (3S)-3-Hydroxyadipyl-CoA + NAD+ <=> 3-Oxoadipyl-CoA + NADH + H+ (R06941, EC 1.1.1.157, 1.1.1.35). Catalysed by 3-hydroxybutyryl-CoA dehydrogenase: OCU_45470; 3-hydroxyacyl-CoA dehydrogenase / enoyl-CoA hydratase / 3-hydroxybutyryl-CoA epimerase: OCU_08540.
3-Oxoadipyl-CoA <=> Succinyl-CoA. Succinyl-CoA + Acetyl-CoA <=> CoA + 3-Oxoadipyl-CoA (R00829, EC 2.3.1.16). Catalysed by acetyl-CoA acyltransferase: OCU_07250, OCU_07750, OCU_11800, OCU_21080, OCU_35140, OCU_40400.
L-Galactose <=> L-Galactono-1,4-lactone. L-Galactose + NAD+ <=> L-Galactono-1,4-lactone + NADH + H+ (R07675, EC 1.1.1.122). Catalysed by D-threo-aldose 1-dehydrogenase: OCU_10110.
Pyruvate <=> L-Alanine. L-Alanine + 2-Oxoglutarate <=> Pyruvate + L-Glutamate (R00258, EC 2.6.1.2). Catalysed by alanine-synthesizing transaminase: OCU_46970.
5,10-Methylenetetrahydromethanopterin <=> 5-Methyl-5,6,7,8-tetrahydromethanopterin. 5,10-Methylenetetrahydromethanopterin + Reduced coenzyme F420 <=> 5-Methyl-5,6,7,8-tetrahydromethanopterin + Coenzyme F420 (R04464, EC 1.5.98.2). Catalysed by 5,10-methylenetetrahydromethanopterin reductase: OCU_13700, OCU_24900, OCU_39700.
(6Z,9Z,12Z,15Z,18Z,21Z)-Tetracosahexaenoyl-CoA => (2E,6Z,9Z,12Z,15Z,18Z,21Z)-Tetracosaheptaenoyl-CoA. (6Z,9Z,12Z,15Z,18Z,21Z)-Tetracosahexaenoyl-CoA + Oxygen <=> (2E,6Z,9Z,12Z,15Z,18Z,21Z)-Tetracosaheptaenoyl-CoA + Hydrogen peroxide (R07934, EC 1.3.3.6). Catalysed by acyl-CoA oxidase: OCU_20510.
(6Z,9Z,12Z,15Z,18Z)-Tetracosapentaenoyl-CoA => (2E,6Z,9Z,12Z,15Z,18Z)-Tetracosahexaenoyl-CoA. (6Z,9Z,12Z,15Z,18Z)-Tetracosapentaenoyl-CoA + Oxygen <=> (2E,6Z,9Z,12Z,15Z,18Z)-Tetracosahexaenoyl-CoA + Hydrogen peroxide (R07950, EC 1.3.3.6). Catalysed by acyl-CoA oxidase: OCU_20510.
Anthraniloyl-CoA <=> 2-Methylquinolin-4-ol. Anthraniloyl-CoA + 2 Malonyl-CoA <=> 2-Methylquinolin-4-ol + 3 CO2 + 3 CoA (R12049, EC 2.3.1.-). Catalysed by acyl carrier protein: OCU_00260, OCU_21980, OCU_26910.
Indoleglycerol phosphate <=> Indole. Indoleglycerol phosphate <=> Indole + D-Glyceraldehyde 3-phosphate (R02340, EC 4.2.1.20). Catalysed by tryptophan synthase alpha chain: OCU_30060; tryptophan synthase beta chain: OCU_30070.
Acetate <=> Acetyl-CoA. ATP + Acetate + CoA <=> AMP + Diphosphate + Acetyl-CoA (R00235, EC 6.2.1.1). Catalysed by acetyl-CoA synthetase: OCU_04130.
2-Amino-3-carboxymuconate semialdehyde <=> 2-Aminomuconate semialdehyde. 2-Amino-3-carboxymuconate semialdehyde <=> 2-Aminomuconate semialdehyde + CO2 (R04323, EC 4.1.1.45). Catalysed by aminocarboxymuconate-semialdehyde decarboxylase: OCU_15180.
2-Aminomuconate semialdehyde <=> 2-Aminomuconate. 2-Aminomuconate semialdehyde + NAD+ + H2O <=> 2-Aminomuconate + H+ + NADH (R03889, EC 1.2.1.32). Catalysed by aminomuconate-semialdehyde/2-hydroxymuconate-6-semialdehyde dehydrogenase: OCU_15250.
2-Oxo-3-hydroxy-4-phosphobutanoate <=> O-Phospho-4-hydroxy-L-threonine. O-Phospho-4-hydroxy-L-threonine + 2-Oxoglutarate <=> 2-Oxo-3-hydroxy-4-phosphobutanoate + L-Glutamate (R05085, EC 2.6.1.52). Catalysed by phosphoserine aminotransferase: OCU_08880.
Pyridoxine phosphate <=> Pyridoxal phosphate. Pyridoxine phosphate + Oxygen <=> Hydrogen peroxide + Pyridoxal phosphate (R00278, EC 1.4.3.5). Catalysed by pyridoxamine 5'-phosphate oxidase: OCU_08930.
L-4-Hydroxyphenylglycine + L-Arginine + L-Serine <=> Nocardicin G. 5 ATP + 3 L-4-Hydroxyphenylglycine + L-Arginine + L-Serine + H2O <=> 5 AMP + 5 Diphosphate + Nocardicin G + L-4-Hydroxyphenylglycyl-L-arginine (R10880). Catalysed by MbtH protein: OCU_20110, OCU_28780.
Adenosine <=> Inosine. Adenosine + H2O <=> Inosine + Ammonia (R01560, EC 3.5.4.4). Catalysed by adenosine deaminase: OCU_41510; purine-nucleoside/S-methyl-5'-thioadenosine phosphorylase / adenosine deaminase: OCU_23080.
Inosine <=> Hypoxanthine. Inosine + Orthophosphate <=> Hypoxanthine + alpha-D-Ribose 1-phosphate (R01863, EC 2.4.2.1). Catalysed by purine-nucleoside phosphorylase: OCU_41420; purine-nucleoside/S-methyl-5'-thioadenosine phosphorylase / adenosine deaminase: OCU_23080.
Thiamin monophosphate <=> Thiamine. Thiamin monophosphate + H2O <=> Thiamine + Orthophosphate (R02135, EC 3.1.3.100). Catalysed by ribosome biogenesis GTPase / thiamine phosphate phosphatase: OCU_40380.
2-trans,6-trans-Farnesal <=> Farnesoic acid. 2-trans,6-trans-Farnesal + NAD+ + H2O <=> Farnesoic acid + NADH + H+ (R08146, EC 1.2.1.3). Catalysed by aldehyde dehydrogenase (NAD+): OCU_06090, OCU_08010, OCU_08200, OCU_11780, OCU_12460, OCU_13130, OCU_13910, OCU_14740, OCU_17300, OCU_19220, OCU_33900, OCU_48610, OCU_49670, OCU_50240.
E-Phenylitaconyl-CoA <=> (2S)-[(R)-Hydroxy(phenyl)methyl]succinyl-CoA. E-Phenylitaconyl-CoA + H2O <=> (2S)-[(R)-Hydroxy(phenyl)methyl]succinyl-CoA (R05599, EC 4.2.1.180). Catalysed by (E)-benzylidenesuccinyl-CoA hydratase: OCU_14380.
L-Threonine <=> 2-Oxobutanoate. L-Threonine <=> 2-Oxobutanoate + Ammonia (R00996, EC 4.3.1.19). Catalysed by threonine dehydratase: OCU_30520.
Ammonia <=> L-Glutamine. ATP + L-Glutamate + Ammonia <=> ADP + Orthophosphate + L-Glutamine (R00253, EC 6.3.1.2). Catalysed by glutamine synthetase: OCU_22300, OCU_22370, OCU_26450, OCU_35520.
(2R)-3-Sulfolactate <=> 3-Sulfopyruvate. (2R)-3-Sulfolactate + NAD+ <=> 3-Sulfopyruvate + NADH + H+ (R07136, EC 1.1.1.37). Catalysed by malate dehydrogenase: OCU_12850.
Sedoheptulose 7-phosphate <=> D-glycero-beta-D-manno-Heptose 7-phosphate (R05645, EC 5.3.1.28). Catalysed by D-sedoheptulose 7-phosphate isomerase: OCU_09920.
D-glycero-beta-D-manno-Heptose 1,7-bisphosphate <=> D-glycero-beta-D-manno-Heptose 1-phosphate. D-glycero-beta-D-manno-Heptose 1,7-bisphosphate + H2O <=> D-glycero-beta-D-manno-Heptose 1-phosphate + Orthophosphate (R05647, EC 3.1.3.82). Catalysed by D-glycero-D-manno-heptose 1,7-bisphosphate phosphatase: OCU_09930.
Homogentisate <=> 4-Maleylacetoacetate. Homogentisate + Oxygen <=> 4-Maleylacetoacetate (R02519, EC 1.13.11.5). Catalysed by homogentisate 1,2-dioxygenase: OCU_38710.
Propanoyl-CoA <=> Propenoyl-CoA. Propanoyl-CoA + Oxygen <=> Propenoyl-CoA + Hydrogen peroxide (R12356, EC 1.3.3.6). Catalysed by acyl-CoA oxidase: OCU_20510.
3-Oxopropanoate <=> Acetyl-CoA. 3-Oxopropanoate + CoA + NAD+ <=> Acetyl-CoA + CO2 + NADH + H+ (R00705, EC 1.2.1.18, 1.2.1.27). Catalysed by malonate-semialdehyde dehydrogenase (acetylating) / methylmalonate-semialdehyde dehydrogenase: OCU_13490, OCU_42840.
3-Oxopropanoate <=> Acetyl-CoA. 3-Oxopropanoate + CoA + NADP+ <=> Acetyl-CoA + CO2 + NADPH + H+ (R00706, EC 1.2.1.18). Catalysed by malonate-semialdehyde dehydrogenase (acetylating) / methylmalonate-semialdehyde dehydrogenase: OCU_13490, OCU_42840.
O-Phospho-L-homoserine <=> L-Threonine. O-Phospho-L-homoserine + H2O <=> L-Threonine + Orthophosphate (R01466, EC 4.2.3.1). Catalysed by threonine synthase: OCU_15950.
2,3-Dihydroxy-p-cumate <=> 2-Hydroxy-3-carboxy-6-oxo-7-methylocta-2,4-dienoate. 2,3-Dihydroxy-p-cumate + Oxygen <=> 2-Hydroxy-3-carboxy-6-oxo-7-methylocta-2,4-dienoate (R05248, EC 1.13.11.-). Catalysed by 2,3-dihydroxy-p-cumate/2,3-dihydroxybenzoate 3,4-dioxygenase: OCU_15210.
Cyclohexane-1-carboxylate <=> Cyclohexane-1-carbonyl-CoA. Cyclohexane-1-carboxylate + CoA + ATP <=> Cyclohexane-1-carbonyl-CoA + AMP + Diphosphate (R05620, EC 6.2.1.-). Catalysed by cyclohexanecarboxylate-CoA ligase: OCU_13980.
2-Hydroxycyclohexane-1-carbonyl-CoA <=> 2-Oxocyclohexane-1-carbonyl-CoA. 2-Hydroxycyclohexane-1-carbonyl-CoA + NAD+ <=> 2-Oxocyclohexane-1-carbonyl-CoA + NADH + H+ (R05582, EC 1.1.1.-). Catalysed by 2-hydroxycyclohexanecarboxyl-CoA dehydrogenase: OCU_00880, OCU_08180, OCU_28310, OCU_37960, OCU_46490.
(Z)-3-Ureidoacrylate peracid <=> (Z)-3-Peroxyaminoacrylate. (Z)-3-Ureidoacrylate peracid + H2O <=> (Z)-3-Peroxyaminoacrylate + Carbamate (R09947, EC 3.5.1.110). Catalysed by ureidoacrylate peracid hydrolase: OCU_03290.
L-Serine <=> Pyruvate. L-Serine <=> Pyruvate + Ammonia (R00220, EC 4.3.1.19). Catalysed by threonine dehydratase: OCU_30520.
3-Aminopropanal <=> beta-Alanine. 3-Aminopropanal + NAD+ + H2O <=> beta-Alanine + NADH + H+ (R00904, EC 1.2.1.3). Catalysed by aldehyde dehydrogenase (NAD+): OCU_06090, OCU_08010, OCU_08200, OCU_11780, OCU_12460, OCU_13130, OCU_13910, OCU_14740, OCU_17300, OCU_19220, OCU_33900, OCU_48610, OCU_49670, OCU_50240.
8-Amino-7-(carboxyamino)nonanoate <=> Dethiobiotin. 8-Amino-7-(carboxyamino)nonanoate + ATP <=> Dethiobiotin + ADP + Orthophosphate (R12934, EC 6.3.3.3). Catalysed by dethiobiotin synthetase: OCU_30380.
1D-myo-Inositol 3-phosphate <=> myo-Inositol. 1D-myo-Inositol 3-phosphate + H2O <=> myo-Inositol + Orthophosphate (R01187, EC 3.1.3.25). Catalysed by myo-inositol-1(or 4)-monophosphatase: OCU_30150, OCU_34250, OCU_43520.
2-Oxo-2,3-dihydrofuran-5-acetate <=> 3-Oxoadipate. 2-Oxo-2,3-dihydrofuran-5-acetate + H2O <=> 3-Oxoadipate (R02991, EC 3.1.1.24). Catalysed by 3-oxoadipate enol-lactonase: OCU_48720.
sn-Glycerol 3-phosphate <=> 1-Acyl-sn-glycerol 3-phosphate. sn-Glycerol 3-phosphate + Acyl-CoA <=> 1-Acyl-sn-glycerol 3-phosphate + CoA (R00851, EC 2.3.1.15). Catalysed by glycerol-3-phosphate O-acyltransferase: OCU_17710, OCU_30560.
1-Acyl-sn-glycerol 3-phosphate <=> Phosphatidate. Phosphatidate + CoA <=> 1-Acyl-sn-glycerol 3-phosphate + Acyl-CoA (R02241, EC 2.3.1.51). Catalysed by 1-acyl-sn-glycerol-3-phosphate acyltransferase: OCU_22800.
1,2-Diacyl-sn-glycerol <=> Triacylglycerol. Triacylglycerol + CoA <=> 1,2-Diacyl-sn-glycerol + Acyl-CoA (R02251, EC 2.3.1.20). Catalysed by wax synthase / diacylglycerol O-acyltransferase: OCU_03150, OCU_06340, OCU_17690, OCU_28350, OCU_31940, OCU_40480, OCU_48690; diacylglycerol O-acyltransferase / trehalose O-mycolyltransferase / mycolyltransferase Ag85: OCU_02230, OCU_26350, OCU_50060.
2,5-Dioxopentanoate <=> 2-Oxoglutarate. 2,5-Dioxopentanoate + NADP+ + H2O <=> 2-Oxoglutarate + NADPH + H+ (R00264, EC 1.2.1.3). Catalysed by aldehyde dehydrogenase (NAD+): OCU_06090, OCU_08010, OCU_08200, OCU_11780, OCU_12460, OCU_13130, OCU_13910, OCU_14740, OCU_17300, OCU_19220, OCU_33900, OCU_48610, OCU_49670, OCU_50240.
(S)-1-Pyrroline-5-carboxylate <=> L-Proline. L-Proline + NAD+ <=> (S)-1-Pyrroline-5-carboxylate + NADH + H+ (R01248, EC 1.5.1.2). Catalysed by pyrroline-5-carboxylate reductase: OCU_45180.
1-Acylglycerol <=> Glycerol. 1-Acylglycerol + H2O <=> Glycerol + Fatty acid (R01351, EC 3.1.1.23). Catalysed by acylglycerol lipase: OCU_49090.
4,5-Dihydroxyphthalate <=> 3,4-Dihydroxybenzoate. 4,5-Dihydroxyphthalate <=> 3,4-Dihydroxybenzoate + CO2 (R01635, EC 4.1.1.55). Catalysed by 4,5-dihydroxyphthalate decarboxylase: OCU_15170.
L-Arogenate <=> L-Phenylalanine. L-Arogenate <=> L-Phenylalanine + H2O + CO2 (R00691, EC 4.2.1.51). Catalysed by prephenate dehydratase: OCU_01990.
Betaine aldehyde <=> Betaine. Betaine aldehyde + NAD+ + H2O <=> Betaine + NADH + 2 H+ (R02565, EC 1.2.1.8). Catalysed by betaine-aldehyde dehydrogenase: OCU_15200.
Betaine aldehyde <=> Betaine. Betaine aldehyde + NADP+ + H2O <=> Betaine + NADPH + 2 H+ (R02566, EC 1.2.1.8). Catalysed by betaine-aldehyde dehydrogenase: OCU_15200.
GDP-4-dehydro-6-deoxy-D-mannose <=> GDP-L-fucose. GDP-L-fucose + NADP+ <=> GDP-4-dehydro-6-deoxy-D-mannose + NADPH + H+ (R05692, EC 1.1.1.271). Catalysed by GDP-L-fucose synthase: OCU_30890.
UDP-alpha-D-galactose <=> UDP-alpha-D-galactofuranose (R00505, EC 5.4.99.9). Catalysed by UDP-galactopyranose mutase: OCU_02180.
Hexadecanoic acid <=> Palmitoyl-CoA. ATP + Hexadecanoic acid + CoA <=> AMP + Palmitoyl-CoA + Diphosphate (R01280, EC 6.2.1.3). Catalysed by long-chain-fatty-acid---CoA ligase: OCU_07180, OCU_13740, OCU_14250, OCU_16650, OCU_19410, OCU_22750, OCU_48650.
Ubiquinone + NADH + H+ => Ubiquinol + NAD+. Ubiquinone + NADH + H+ + 4 H+ <=> Ubiquinol + NAD+ + 4 H+ (R11945, EC 7.1.1.2). Catalysed by NADH-quinone oxidoreductase subunit A: OCU_38820; NADH-quinone oxidoreductase subunit B: OCU_38830; NADH-quinone oxidoreductase subunit C: OCU_38840; NADH-quinone oxidoreductase subunit D: OCU_38850; NADH-quinone oxidoreductase subunit E: OCU_38860; NADH-quinone oxidoreductase subunit F: OCU_38870; NADH-quinone oxidoreductase subunit G: OCU_38880; NADH-quinone oxidoreductase subunit H: OCU_38890; NADH-quinone oxidoreductase subunit I: OCU_38900; NADH-quinone oxidoreductase subunit J: OCU_38910; NADH-quinone oxidoreductase subunit K: OCU_38920; NADH-quinone oxidoreductase subunit L: OCU_38930; NADH-quinone oxidoreductase subunit M: OCU_38940; NADH-quinone oxidoreductase subunit N: OCU_38950.
D-Ribose 5-phosphate <=> 5-Phospho-alpha-D-ribose 1-diphosphate. ATP + D-Ribose 5-phosphate <=> AMP + 5-Phospho-alpha-D-ribose 1-diphosphate (R01049, EC 2.7.6.1). Catalysed by ribose-phosphate pyrophosphokinase: OCU_10440.
D-Ribose 5-phosphate + D-Glyceraldehyde 3-phosphate + L-Glutamine <=> Pyridoxal phosphate. D-Ribose 5-phosphate + D-Glyceraldehyde 3-phosphate + L-Glutamine <=> Pyridoxal phosphate + L-Glutamate + 3 H2O + Orthophosphate (R10089, EC 4.3.3.6). Catalysed by pyridoxal 5'-phosphate synthase pdxS subunit: OCU_33120; pyridoxal 5'-phosphate synthase pdxT subunit: OCU_33100.
2-Oxoadipate <=> Glutaryl-CoA. 2-Oxoadipate + CoA + NAD+ <=> Glutaryl-CoA + CO2 + NADH + H+ (R01933, EC 1.2.1.-). Catalysed by dihydrolipoyl dehydrogenase: OCU_45540.
Malonyl-[acyl-carrier protein] + Hexadecanoyl-[acp] <=> 3-Oxostearoyl-[acp]. Hexadecanoyl-[acp] + Malonyl-[acyl-carrier protein] <=> 3-Oxostearoyl-[acp] + Acyl-carrier protein + CO2 (R07762, EC 2.3.1.-). Catalysed by fatty acid synthase, bacteria type: OCU_17370.
3-Oxostearoyl-[acp] <=> (3R)-3-Hydroxyoctadecanoyl-[acyl-carrier protein]. 3-Oxostearoyl-[acp] + NADPH + H+ <=> (3R)-3-Hydroxyoctadecanoyl-[acyl-carrier protein] + NADP+ (R07763, EC 1.1.1.100, 2.3.1.-). Catalysed by 3-oxoacyl-[acyl-carrier protein] reductase: OCU_05150, OCU_07590, OCU_13220, OCU_13330, OCU_13760, OCU_15360, OCU_16540, OCU_16720, OCU_19000, OCU_19360, OCU_19370, OCU_28500, OCU_40290, OCU_48220, OCU_50740, OCU_50870; fatty acid synthase, bacteria type: OCU_17370.
(3R)-3-Hydroxyoctadecanoyl-[acyl-carrier protein] <=> (2E)-Octadecenoyl-[acp]. (3R)-3-Hydroxyoctadecanoyl-[acyl-carrier protein] <=> (2E)-Octadecenoyl-[acp] + H2O (R07764, EC 2.3.1.-). Catalysed by fatty acid synthase, bacteria type: OCU_17370.
(2E)-Octadecenoyl-[acp] <=> Octadecanoyl-[acyl-carrier protein]. (2E)-Octadecenoyl-[acp] + NADH + H+ <=> Octadecanoyl-[acyl-carrier protein] + NAD+ (R07765, EC 1.3.1.9, 2.3.1.-). Catalysed by enoyl-[acyl-carrier protein] reductase II: OCU_25850; fatty acid synthase, bacteria type: OCU_17370.
Retinol <=> Retinal. Retinol + NAD+ <=> Retinal + NADH + H+ (R02124, EC 1.1.1.1). Catalysed by S-(hydroxymethyl)glutathione dehydrogenase / alcohol dehydrogenase: OCU_06020, OCU_21070; alcohol dehydrogenase, propanol-preferring: OCU_26730.
CoA <=> Acyl-carrier protein. CoA + Apo-[acyl-carrier protein] <=> Adenosine 3',5'-bisphosphate + Acyl-carrier protein (R01625, EC 2.7.8.7). Catalysed by holo-[acyl-carrier protein] synthase: OCU_17380; enterobactin synthetase component D / holo-[acyl-carrier protein] synthase: OCU_35160.
Acyl-carrier protein <=> Pantetheine 4'-phosphate. Acyl-carrier protein + H2O <=> Pantetheine 4'-phosphate + Apo-[acyl-carrier protein] (R01623, EC 3.1.4.14). Catalysed by [acyl-carrier-protein] phosphodiesterase: OCU_35170.
Pantetheine 4'-phosphate <=> Dephospho-CoA. Dephospho-CoA + H2O <=> Pantetheine 4'-phosphate + AMP (R03036, EC 3.6.1.9). Catalysed by nucleoside triphosphate diphosphatase: OCU_10510.
Hexadecanoyl-[acp] <=> Hexadecenoyl-[acyl-carrier protein]. Hexadecanoyl-[acp] + 2 Reduced ferredoxin + Oxygen + 2 H+ <=> Hexadecenoyl-[acyl-carrier protein] + 2 Oxidized ferredoxin + 2 H2O (R08161, EC 1.14.19.2). Catalysed by acyl-[acyl-carrier protein] desaturase: OCU_06800; acyl-[acyl-carrier protein] desaturase: OCU_11200.
Hexadecanoyl-[acp] <=> Palmitoyl-CoA. Hexadecanoyl-[acp] + CoA <=> Palmitoyl-CoA + Acyl-carrier protein (R10700, EC 2.3.1.-). Catalysed by fatty acid synthase, bacteria type: OCU_17370.
Acetoacetyl-CoA <=> Acetoacetate. Succinyl-CoA + Acetoacetate <=> Succinate + Acetoacetyl-CoA (R00410, EC 2.8.3.5). Catalysed by 3-oxoacid CoA-transferase: OCU_46700.
Acetoacetyl-CoA <=> (S)-3-Hydroxybutanoyl-CoA. (S)-3-Hydroxybutanoyl-CoA + NADP+ <=> Acetoacetyl-CoA + NADPH + H+ (R01976, EC 1.1.1.157). Catalysed by 3-hydroxybutyryl-CoA dehydrogenase: OCU_45470.
(S)-3-Hydroxybutanoyl-CoA <=> (R)-3-Hydroxybutanoyl-CoA (R03276, EC 5.1.2.3). Catalysed by 3-hydroxyacyl-CoA dehydrogenase / enoyl-CoA hydratase / 3-hydroxybutyryl-CoA epimerase: OCU_08540.
3-Oxopropanoate <=> beta-Alanine. beta-Alanine + 2-Oxoglutarate <=> 3-Oxopropanoate + L-Glutamate (R00908, EC 2.6.1.19). Catalysed by 4-aminobutyrate aminotransferase / (S)-3-amino-2-methylpropionate transaminase / 5-aminovalerate transaminase: OCU_32960.
Propanoyl-CoA <=> Propanoyl phosphate. Propanoyl-CoA + Orthophosphate <=> Propanoyl phosphate + CoA (R00921, EC 2.3.1.8). Catalysed by phosphate acetyltransferase: OCU_46420.
Propanoyl-CoA <=> 2-Methylacetoacetyl-CoA. Propanoyl-CoA + Acetyl-CoA <=> CoA + 2-Methylacetoacetyl-CoA (R00927, EC 2.3.1.16). Catalysed by acetyl-CoA acyltransferase: OCU_07250, OCU_07750, OCU_11800, OCU_21080, OCU_35140, OCU_40400.
Propanoyl-CoA <=> Enzyme N6-(S-propyldihydrolipoyl)lysine. Propanoyl-CoA + Enzyme N6-(dihydrolipoyl)lysine <=> CoA + Enzyme N6-(S-propyldihydrolipoyl)lysine (R10998, EC 2.3.1.168). Catalysed by 2-oxoisovalerate dehydrogenase E2 component (dihydrolipoyl transacylase): OCU_17650.
2,5-Dichloro-4-oxohex-2-enedioate <=> 2,5-Dichloro-carboxymethylenebut-2-en-4-olide. 2,5-Dichloro-carboxymethylenebut-2-en-4-olide + H2O <=> 2,5-Dichloro-4-oxohex-2-enedioate (R06835, EC 3.1.1.45). Catalysed by carboxymethylenebutenolidase: OCU_24230, OCU_34830.
L-Glutamate <=> L-Glutamine. L-Glutamine + H2O <=> L-Glutamate + Ammonia (R00256, EC 3.5.1.2, 6.3.5.5). Catalysed by carbamoyl-phosphate synthase large subunit: OCU_32260; carbamoyl-phosphate synthase small subunit: OCU_32270; phosphoribosylformylglycinamidine synthase subunit PurQ / glutaminase: OCU_06330.
L-Glutamate <=> D-Glutamate (R00260, EC 5.1.1.3). Catalysed by glutamate racemase: OCU_16390.
2-Oxoglutarate <=> L-Glutamate. 2 L-Glutamate + NADP+ <=> L-Glutamine + 2-Oxoglutarate + NADPH + H+ (R00114, EC 1.4.1.13). Catalysed by glutamate synthase (NADPH) large chain: OCU_01750; glutamate synthase (NADPH) small chain: OCU_01760.
L-Glutamate <=> (S)-1-Pyrroline-5-carboxylate. (S)-1-Pyrroline-5-carboxylate + NAD+ + 2 H2O <=> L-Glutamate + NADH + H+ (R00707, EC 1.2.1.88). Catalysed by 1-pyrroline-5-carboxylate dehydrogenase: OCU_12350.
2-Oxoglutarate <=> L-Glutamate. L-Glutamate + NAD+ + H2O <=> 2-Oxoglutarate + Ammonia + NADH + H+ (R00243, EC 1.4.1.2). Catalysed by glutamate dehydrogenase: OCU_17760.
Glycine + 2-Oxoglutarate <=> Glyoxylate + L-Glutamate. Glycine + H2O + Oxygen <=> Glyoxylate + Ammonia + Hydrogen peroxide (R00366, EC 1.4.3.3). Catalysed by D-amino-acid oxidase: OCU_26140.
L-erythro-4-Hydroxyglutamate <=> L-1-Pyrroline-3-hydroxy-5-carboxylate. L-1-Pyrroline-3-hydroxy-5-carboxylate + NAD+ + 2 H2O <=> L-erythro-4-Hydroxyglutamate + NADH + H+ (R04444, EC 1.2.1.88). Catalysed by 1-pyrroline-5-carboxylate dehydrogenase: OCU_12350.
L-erythro-4-Hydroxyglutamate <=> L-1-Pyrroline-3-hydroxy-5-carboxylate. L-1-Pyrroline-3-hydroxy-5-carboxylate + NADP+ + 2 H2O <=> L-erythro-4-Hydroxyglutamate + NADPH + H+ (R04445, EC 1.2.1.88). Catalysed by 1-pyrroline-5-carboxylate dehydrogenase: OCU_12350.
L-erythro-4-Hydroxyglutamate <=> L-4-Hydroxyglutamate semialdehyde. L-erythro-4-Hydroxyglutamate + NADH + H+ <=> L-4-Hydroxyglutamate semialdehyde + NAD+ + H2O (R05051, EC 1.2.1.88). Catalysed by 1-pyrroline-5-carboxylate dehydrogenase: OCU_12350.
Glyoxylate <=> Glycolate. Glycolate + Acceptor <=> Glyoxylate + Reduced acceptor (R00476, EC 1.1.99.14). Catalysed by glycolate dehydrogenase FAD-linked subunit: OCU_15530, OCU_21570.
alpha-Aminopropiononitrile <=> Alanine. alpha-Aminopropiononitrile + 2 H2O <=> Alanine + Ammonia (R03542, EC 3.5.5.1). Catalysed by nitrilase: OCU_40410.
gamma-Amino-gamma-cyanobutanoate <=> Glutamate. gamma-Amino-gamma-cyanobutanoate + 2 H2O <=> Glutamate + Ammonia (R01887, EC 3.5.5.1). Catalysed by nitrilase: OCU_40410.
Pyruvate <=> (S)-Lactate. (S)-Lactate + 2 Ferricytochrome c <=> Pyruvate + 2 Ferrocytochrome c + 2 H+ (R00196, EC 1.1.2.3). Catalysed by L-lactate dehydrogenase (cytochrome): OCU_26590.
(S)-Lactate <=> Acetate. (S)-Lactate + Oxygen <=> Acetate + CO2 + H2O (R00319, EC 1.13.12.4). Catalysed by lactate 2-monooxygenase: OCU_35880, OCU_42020.
Acetate <=> Acetyl adenylate. ATP + Acetate <=> Diphosphate + Acetyl adenylate (R00316, EC 6.2.1.1). Catalysed by acetyl-CoA synthetase: OCU_04130.
Acetyl adenylate <=> Acetyl-CoA. Acetyl adenylate + CoA <=> AMP + Acetyl-CoA (R00236, EC 6.2.1.1). Catalysed by acetyl-CoA synthetase: OCU_04130.
Acetaldehyde <=> Acetate. Acetaldehyde + NAD+ + H2O <=> Acetate + NADH + H+ (R00710, EC 1.2.1.3). Catalysed by aldehyde dehydrogenase (NAD+): OCU_06090, OCU_08010, OCU_08200, OCU_11780, OCU_12460, OCU_13130, OCU_13910, OCU_14740, OCU_17300, OCU_19220, OCU_33900, OCU_48610, OCU_49670, OCU_50240.
Acetaldehyde <=> Acetate. Acetaldehyde + NADP+ + H2O <=> Acetate + NADPH + H+ (R00711, EC 1.2.1.-). Catalysed by aldehyde dehydrogenase: OCU_45580.
Acetyl phosphate <=> Acetate. Acetyl phosphate + H2O <=> Acetate + Orthophosphate (R00317, EC 3.6.1.7). Catalysed by acylphosphatase: OCU_36220.
Pyruvate <=> L-Cysteine. L-Cysteine + H2O <=> Hydrogen sulfide + Pyruvate + Ammonia (R00782, EC 4.4.1.1, 4.4.1.13). Catalysed by cystathionine gamma-lyase: OCU_36940; cysteine-S-conjugate beta-lyase: OCU_21190.
L-Cystine <=> Thiocysteine. L-Cystine + H2O <=> Pyruvate + Ammonia + Thiocysteine (R02408, EC 4.4.1.1, 4.4.1.13). Catalysed by cystathionine gamma-lyase: OCU_36940; cysteine-S-conjugate beta-lyase: OCU_21190.
D-Alanine <=> D-Alanyl-D-alanine. ATP + 2 D-Alanine <=> ADP + Orthophosphate + D-Alanyl-D-alanine (R01150, EC 6.3.2.4). Catalysed by D-alanine-D-alanine ligase: OCU_36540.
Pyruvate <=> Mercaptopyruvate. Mercaptopyruvate + Thioredoxin <=> Hydrogen sulfide + Pyruvate + Thioredoxin disulfide (R03105, EC 2.8.1.2). Catalysed by thiosulfate/3-mercaptopyruvate sulfurtransferase: OCU_06660, OCU_21380, OCU_41110.
Pyruvate <=> Acetate. Pyruvate + Ubiquinone + H2O <=> Acetate + Ubiquinol + CO2 (R03145, EC 1.2.5.1). Catalysed by pyruvate dehydrogenase (quinone): OCU_39290.
